Histidine metabolism in an organism or community that the file does not name
Subsystem of workspaceFinalTests12thSep (franciscozorrilla/Chalmers-iGEM2018), a genome-scale metabolic model of an organism or community that the file does not name. It holds 6 reactions.

- H2O + Carnosine => beta-Alanine + L-Histidine in the system. Nalpha-(beta-alanyl)-L-histidine hydrolase (EC 3.4.13.3, 3.4.13.20), no gene assigned.
- S-Adenosyl-L-methionine + L-Histidine => S-Adenosyl-L-homocysteine + 1-Methylhistidine in the system. S-adenosyl-L-methionine:L-histidine N-methyltransferase (EC 2.1.1.-), no gene assigned.
- L-Histidine <=> Ammonium + Urocanate in the system. L-histidine ammonia-lyase (urocanate-forming) (EC 4.3.1.3), no gene assigned.
- L-Glutamate + 5-Formiminotetrahydrofolate <=> Tetrahydrofolate + N-Formimino-L-glutamate in the system. 5-Formiminotetrahydrofolate:L-glutamate N-formiminotransferase (EC 2.1.2.5), no gene assigned.
- H2O + 4-Imidazolone-5-propanoate => N-Formimino-L-glutamate in the system. 4-imidazolone-5-propanoate amidohydrolase (EC 3.5.2.7), no gene assigned.
- 4-Imidazolone-5-propanoate => H2O + Urocanate in the system. 4,5-Dihydro-4-oxo-5-imidazolepropanoate hydro-lyase (EC 4.2.1.49), no gene assigned.